Organism: Odoribacter splanchnicus
Category: Metabolite Pathway / Metabolic
Propagated by homology from SMP0653504

Summary:
The metabolism of 1-Acyl-sn-glycero-3-phosphoethanolamine compounds represents a tightly coordinated sequence of biosynthetic and degradative processes that connect lipid metabolism with central carbon pathways such as glycolysis. The pathway typically begins with the formation of glycerol 3-phosphate, generated through the NADPH-dependent reduction of dihydroxyacetone phosphate (DHAP) by glycerol-3-phosphate dehydrogenase, linking the lipid pathway to glycolytic intermediates. This glycerol 3-phosphate then serves as a foundational scaffold for phospholipid biosynthesis. In the first acylation step, glycerol-3-phosphate acyltransferase transfers an acyl group from a corresponding acyl-CoA (such as lauroyl-, myristoyl-, or palmitoyl-CoA) to the sn-1 position, producing a lysophosphatidic acid (LysoPA) species. A second acyl chain, typically unsaturated, is added at the sn-2 position by 1-acylglycerol-3-phosphate O-acyltransferase, forming a fully acylated phosphatidic acid (PA). This PA is then activated by CDP-diglyceride synthetase using cytidine triphosphate (CTP) to yield CDP-diacylglycerol (CDP-DG), a key intermediate in the biosynthesis of phospholipids. Through the action of phosphatidylserine synthase, L-serine is incorporated to form phosphatidylserine (PS), which is subsequently decarboxylated by phosphatidylserine decarboxylase to produce phosphatidylethanolamine (PE). This PE can then undergo N-acylation of its ethanolamine headgroup, catalyzed by phospholipase A1, which transfers an additional acyl group (often saturated) from an acyl-CoA to form 1-Acyl-sn-glycero-3-phosphoethanolamine (N-acyl-PE). At this point, the N-acyl-PE molecule may function as a membrane-associated signaling or structural lipid. However, it can also be routed back into central metabolism. Glycerophosphoryl diester phosphodiesterase hydrolyzes the compound to yield 1-acyl-sn-glycerol 3-phosphate, ethanolamine, and a proton. The liberated ethanolamine is further catabolized by ethanolamine ammonia-lyase, which converts it into acetaldehyde and ammonia. Acetaldehyde is then oxidized by acetaldehyde dehydrogenase in the presence of NAD⁺ and Coenzyme A to form acetyl-CoA, a core metabolic intermediate that feeds directly into the TCA cycle or glycolysis via the acetyl-CoA.

Pathway: 1-Acyl-sn-glycero-3-phosphoglycerol (N-C16:1) metabolism (SMP0685710)